One subsystem of Path2Models BMID000000140532, a genome-scale metabolic model of Beijerinckia indica subsp. indica (strain ATCC 9039 / DSM 1715 / NCIB 8712): 16 reactions and 12 genes.
The model assigns no subsystems; reactions are grouped by the KEGG pathway of their KEGG reaction, so a group may be only a fragment of its pathway. Arrows are two-way because the pipeline did not curate directions.

reaction | equation | compartment | EC | gene rule | PMID
L-aspartate:oxygen oxidoreductase | H(+) + hydrogen peroxide + Iminoaspartate <-> dioxygen + L-aspartate(1-) | intracellular | 1.4.3.16 | Bind_3493 | -
L-aspartate:NADP+ oxidoreductase (deaminating) | H(+) + H(+) + Iminoaspartate + NADPH <-> L-aspartate(1-) + NADP(+) | intracellular | 1.4.1.21 | Bind_3493 | -
L-aspartate:NAD+ oxidoreductase (deaminating) | H(+) + H(+) + NADH(2-) + Iminoaspartate <-> L-aspartate(1-) + NAD(+) | intracellular | 1.4.1.21 | Bind_3493 | -
deamido-NAD+:ammonia ligase (AMP-forming) | H(+) + diphosphate(3-) + AMP + NAD(+) <-> NH4(+) + ATP + deamido-NAD(2-) | intracellular | 6.3.1.5, 6.3.5.1 | Bind_0753 | -
Deamino-NAD+ nucleotidohydrolase | H2O + deamido-NAD(2-) <-> 2 H(+) + AMP + nicotinate beta-D-ribonucleotide | intracellular | 3.6.1.22, 3.6.1.9 | Bind_0257 | -
Nicotinate-nucleotide:pyrophosphate phosphoribosyltransferase (carboxylating) | 2 H(+) + 5-phosphoribosyl diphosphate + quinolinate(2-) <-> diphosphate(3-) + CO(2) + nicotinate beta-D-ribonucleotide | intracellular | 2.4.2.19 | Bind_3492 | -
Nicotinate D-ribonucleotide phosphohydrolase | nicotinate beta-D-ribonucleotide + H2O <-> beta-D-ribosylnicotinate + phosphate | intracellular | 3.1.3.5 | Bind_2701 | -
ATP:nicotinamide-nucleotide adenylyltransferase | H(+) + nicotinate beta-D-ribonucleotide + ATP <-> diphosphate(3-) + deamido-NAD(2-) | intracellular | 2.7.7.1, 2.7.7.18 | Bind_0412 | -
Deamido-NAD+:L-glutamine amido-ligase (AMP-forming) | H2O + ATP + deamido-NAD(2-) + L-glutamine zwitterion <-> H(+) + diphosphate(3-) + AMP + NAD(+) + L-glutamate | intracellular | 6.3.1.5, 6.3.5.1 | Bind_0753 | -
NAD+ phosphohydrolase | H2O + NAD(+) <-> 2 H(+) + AMP + beta-nicotinamide D-ribonucleotide | intracellular | 3.6.1.22, 3.6.1.9, 6.5.1.2 | Bind_0257 | -
ATP:nicotinamide-nucleotide adenylyltransferase | H(+) + ATP + beta-nicotinamide D-ribonucleotide <-> diphosphate(3-) + NAD(+) | intracellular | 2.7.7.1, 2.7.7.18 | Bind_0412 | -
ATP:NAD+ 2'-phosphotransferase | H(+) + NADP(+) + ADP <-> ATP + NAD(+) | intracellular | 2.7.1.23 | Bind_0863 or Bind_3538 or Bind_3539 or Bind_3540 | -
NADPH:NAD+ oxidoreductase | NADPH + NAD(+) <-> NADH(2-) + NADP(+) | intracellular | 1.6.1.1, 1.6.1.2 | Bind_3538 or Bind_3539 or Bind_3540 or Bind_0863 | -
Nicotinamide ribonucleotide phosphohydrolase | H2O + beta-nicotinamide D-ribonucleotide <-> beta-nicotinamide D-riboside + phosphate | intracellular | 3.1.3.5 | Bind_2701 | -
Nicotinamide amidohydrolase | H2O + nicotinamide <-> NH4(+) + nicotinate | intracellular | 3.5.1.19 | Bind_1593 | -
glycerone phosphate:iminosuccinate alkyltransferase (cyclizing) | Iminoaspartate + glycerone phosphate <-> 2 H2O + quinolinate(2-) + phosphate | intracellular | 2.5.1.72 | Bind_3494 | -

Genes: Bind_0257, Bind_3493, Bind_3494, Bind_3492, Bind_2701, Bind_0412, Bind_0753, Bind_1593, Bind_0863, Bind_3538, Bind_3539, Bind_3540

Subsystem: Nicotinate and nicotinamide metabolism